One subsystem of AGORA2 Escherichia coli P0299917 5, a genome-scale metabolic model of Escherichia coli P0299917 5, version 2.01: 18 reactions and 8 genes.

- L-alanyl-L-aspartate + Water <-> L-alanine + L-aspartate in the cytosol. Hydrolysis of L-alanyl-L-aspartate (EC 3.4.11.23), encoded by ECP02999175_RS24740 or ECP02999175_RS03730 or ECP02999175_RS13215 or ECP02999175_RS20620 or ECP02999175_RS24275 or ECP02999175_RS21340 or ECP02999175_RS12615 or (ECP02999175_RS03165 or ECP02999175_RS21340). MetaNetX MNXR63966.
- L-alanyl-L-glutamine + Water <-> L-alanine + L-glutamine in the cytosol. Hydrolysis of L-alanyl-L-glutamine (EC 3.4.11.23), encoded by ECP02999175_RS24740 or ECP02999175_RS03730 or ECP02999175_RS13215 or ECP02999175_RS20620 or ECP02999175_RS24275 or ECP02999175_RS21340 or ECP02999175_RS12615 or (ECP02999175_RS03165 or ECP02999175_RS21340). MetaNetX MNXR63967.
- L-alanyl-L-glutamate + Water <-> L-alanine + L-glutamate in the cytosol. Hydrolysis of L-alanyl-L-glutamate (EC 3.4.11.23), encoded by ECP02999175_RS24740 or ECP02999175_RS03730 or ECP02999175_RS13215 or ECP02999175_RS20620 or ECP02999175_RS24275 or ECP02999175_RS21340 or ECP02999175_RS12615 or (ECP02999175_RS03165 or ECP02999175_RS21340). MetaNetX MNXR46338.
- L-alanylglycine + Water <-> L-alanine + Glycine in the cytosol. Hydrolysis of L-alanylglycine (EC 3.4.11.23), encoded by ECP02999175_RS24740 or ECP02999175_RS03730 or ECP02999175_RS13215 or ECP02999175_RS20620 or ECP02999175_RS24275 or ECP02999175_RS21340 or ECP02999175_RS12615 or (ECP02999175_RS21340 or ECP02999175_RS03165). MetaNetX MNXR63968.
- L-alanyl-L-histidine + Water <-> L-alanine + L-histidine in the cytosol. Hydrolysis of L-alanyl-L-histidine (EC 3.4.11.23), encoded by ECP02999175_RS24740 or ECP02999175_RS03730 or ECP02999175_RS13215 or ECP02999175_RS20620 or ECP02999175_RS24275 or ECP02999175_RS21340 or ECP02999175_RS12615 or (ECP02999175_RS21340 or ECP02999175_RS03165). MetaNetX MNXR63969.
- L-alanyl-L-leucine + Water <-> L-alanine + L-leucine in the cytosol. Hydrolysis of L-alanyl-L-leucine (EC 3.4.11.23), encoded by ECP02999175_RS24740 or ECP02999175_RS03730 or ECP02999175_RS13215 or ECP02999175_RS20620 or ECP02999175_RS24275 or ECP02999175_RS21340 or ECP02999175_RS12615 or (ECP02999175_RS03165 or ECP02999175_RS21340). MetaNetX MNXR14387.
- L-alanyl-L-threonine + Water <-> L-alanine + L-threonine in the cytosol. Hydrolysis of L-alanyl-L-threonine (EC 3.4.11.23), encoded by ECP02999175_RS24740 or ECP02999175_RS03730 or ECP02999175_RS13215 or ECP02999175_RS20620 or ECP02999175_RS24275 or ECP02999175_RS21340 or ECP02999175_RS12615 or (ECP02999175_RS21340 or ECP02999175_RS03165). MetaNetX MNXR80879.
- Water + L-methionyl-L-alanine <-> L-alanine + L-methionine in the cytosol. Hydrolysis of L-methionyl-L-alanine (EC 3.4.11.23), encoded by ECP02999175_RS24740 or ECP02999175_RS03730 or ECP02999175_RS13215 or ECP02999175_RS20620 or ECP02999175_RS24275 or ECP02999175_RS21340 or ECP02999175_RS12615 or (ECP02999175_RS21340 or ECP02999175_RS03165). MetaNetX MNXR80876.
- Glycyl-L-methionine + Water <-> Glycine + L-methionine in the cytosol. Hydrolysis of Glycyl-L-methionine (EC 3.4.11.23), encoded by ECP02999175_RS24740 or ECP02999175_RS03730 or ECP02999175_RS13215 or ECP02999175_RS20620 or ECP02999175_RS24275 or ECP02999175_RS21340 or ECP02999175_RS12615 or (ECP02999175_RS03165 or ECP02999175_RS21340). MetaNetX MNXR63965.
- Glycyl-L-asparagine + Water <-> L-asparagine + Glycine in the cytosol. Hydrolysis of Glycyl-L-asparagine (EC 3.4.11.23), encoded by ECP02999175_RS24740 or ECP02999175_RS03730 or ECP02999175_RS13215 or ECP02999175_RS20620 or ECP02999175_RS24275 or ECP02999175_RS21340 or ECP02999175_RS12615 or (ECP02999175_RS03165 or ECP02999175_RS21340). MetaNetX MNXR63971.
- Glycyl-L-aspartate + Water <-> L-aspartate + Glycine in the cytosol. Hydrolysis of Glycyl-L-aspartate (EC 3.4.11.23), encoded by ECP02999175_RS24740 or ECP02999175_RS03730 or ECP02999175_RS13215 or ECP02999175_RS20620 or ECP02999175_RS24275 or ECP02999175_RS21340 or ECP02999175_RS12615 or (ECP02999175_RS21340 or ECP02999175_RS03165). MetaNetX MNXR63975.
- Glycyl-L-glutamine + Water <-> L-glutamine + Glycine in the cytosol. Hydrolysis of Glycyl-L-glutamine (EC 3.4.11.23), encoded by ECP02999175_RS24740 or ECP02999175_RS03730 or ECP02999175_RS13215 or ECP02999175_RS20620 or ECP02999175_RS24275 or ECP02999175_RS21340 or ECP02999175_RS12615 or (ECP02999175_RS03165 or ECP02999175_RS21340). MetaNetX MNXR63972.
- Glycyl-L-glutamate + Water <-> L-glutamate + Glycine in the cytosol. Hydrolysis of Glycyl-L-glutamate (EC 3.4.11.23), encoded by ECP02999175_RS24740 or ECP02999175_RS03730 or ECP02999175_RS13215 or ECP02999175_RS20620 or ECP02999175_RS24275 or ECP02999175_RS21340 or ECP02999175_RS12615 or (ECP02999175_RS03165 or ECP02999175_RS21340). MetaNetX MNXR63973.
- Glycylleucine + Water <-> Glycine + L-leucine in the cytosol. Hydrolysis of Glycylleucine (EC 3.4.11.2), encoded by ECP02999175_RS24740 or ECP02999175_RS03730 or ECP02999175_RS13215 or ECP02999175_RS20620 or ECP02999175_RS24275 or ECP02999175_RS21340 or ECP02999175_RS12615 or (ECP02999175_RS03165 or ECP02999175_RS21340). MetaNetX MNXR100349.
- Glycylphenylalanine + Water <-> Glycine + L-phenylalanine in the cytosol. Hydrolysis of Glycylphenylalanine (EC 3.4.11.2), encoded by ECP02999175_RS24740 or ECP02999175_RS03730 or ECP02999175_RS13215 or ECP02999175_RS20620 or ECP02999175_RS24275 or ECP02999175_RS21340 or ECP02999175_RS12615 or (ECP02999175_RS03165 or ECP02999175_RS21340). MetaNetX MNXR100357.
- Glycylproline + Water <-> Glycine + L-proline in the cytosol. Hydrolysis of Prolylglycine (EC 3.4.13.18), encoded by ECP02999175_RS24740 or ECP02999175_RS03730 or ECP02999175_RS13215 or ECP02999175_RS20620 or ECP02999175_RS24275 or ECP02999175_RS21340 or ECP02999175_RS12615 or (ECP02999175_RS03165 or ECP02999175_RS21340). MetaNetX MNXR100360.
- Glycyl-L-tyrosine + Water <-> Glycine + L-tyrosine in the cytosol. Hydrolysis of Glycyl-L-tyrosine (EC 3.4.11.23), encoded by ECP02999175_RS24740 or ECP02999175_RS03730 or ECP02999175_RS13215 or ECP02999175_RS20620 or ECP02999175_RS24275 or ECP02999175_RS21340 or ECP02999175_RS12615 or (ECP02999175_RS21340 or ECP02999175_RS03165). MetaNetX MNXR29607.
- Gly-Cys + Water -> L-cysteine + Glycine in the cytosol. Gly-Cys aminopeptidase, encoded by ECP02999175_RS24740 or ECP02999175_RS03730 or ECP02999175_RS13215 or ECP02999175_RS20620 or ECP02999175_RS24275 or ECP02999175_RS21340 or ECP02999175_RS12615 or (ECP02999175_RS21340 or ECP02999175_RS03165). MetaNetX MNXR29604.

Genes: ECP02999175_RS24740, ECP02999175_RS03730, ECP02999175_RS13215, ECP02999175_RS20620, ECP02999175_RS24275, ECP02999175_RS21340, ECP02999175_RS12615, ECP02999175_RS03165

Subsystem: Peptide metabolism